Path2Models BMID000000141196: Galactose metabolism
Organism: Frankia sp. (strain CcI3)
14 reactions and 20 genes.
The model assigns no subsystems; reactions are grouped by the KEGG pathway of their KEGG reaction, so a group may be only a fragment of its pathway. Arrows are two-way because the pipeline did not curate directions.

- alpha-D-glucose 6-phosphate(2-) <=> alpha-D-glucose 1-phosphate(2-) in the intracellular. alpha-D-Glucose 1-phosphate 1,6-phosphomutase (EC 5.4.2.10, 5.4.2.2, 5.4.2.5, 5.4.2.6, 5.4.2.8), encoded by Francci3_1231 or MetaCyc_GI1F_707_MONOMER or MetaCyc_GI1F_1255_MONOMER.
- H(+) + diphosphate(3-) + UDP-D-glucose(2-) <=> H(+) + UTP (3-) + alpha-D-glucose 1-phosphate(2-) in the intracellular. UTP:alpha-D-glucose-1-phosphate uridylyltransferase (EC 2.7.7.9), encoded by Francci3_4040 or MetaCyc_GI1F_4094_MONOMER.
- alpha-D-galactose 1-phosphate(2-) + UDP-D-glucose(2-) <=> alpha-D-glucose 1-phosphate(2-) + UDP-alpha-D-galactose in the intracellular. UDP-glucose:alpha-D-galactose-1-phosphate uridylyltransferase (EC 2.7.7.12), encoded by Francci3_3452.
- UDP-D-glucose(2-) <=> UDP-alpha-D-galactose in the intracellular. UDP-glucose 4-epimerase (EC 5.1.3.2), encoded by Francci3_0479 or Francci3_0976 or Francci3_3475 or Francci3_3550 or MetaCyc_GI1F_3519_MONOMER or MetaCyc_GI1F_3593_MONOMER.
- H(+) + diphosphate(3-) + UDP-alpha-D-galactose <=> H(+) + UTP (3-) + alpha-D-galactose 1-phosphate(2-) in the intracellular. UTP:alpha-D-galactose-1-phosphate uridylyltransferase (EC 2.7.7.10), encoded by Francci3_3452 or MetaCyc_GI1F_3495_MONOMER.
- H(+) + alpha-D-galactose 1-phosphate(2-) + ADP <=> ATP + D-galactopyranose in the intracellular. ATP:D-galactose 1-phosphotransferase (EC 2.7.1.6), encoded by Francci3_3451.
- 2 H(+) + D-tagatose 1,6-bisphosphate + UDP <=> UTP (3-) + D-tagatofuranose 6-phosphate(2-) in the intracellular. UTP:D-Tagatose 6-phosphate 1-phosphotransferase (EC 2.7.1.11), encoded by Francci3_2843 or Francci3_3085.
- H(+) + D-tagatose 1,6-bisphosphate + ADP <=> ATP + D-tagatofuranose 6-phosphate(2-) in the intracellular. ATP:D-tagatose-6-phosphate 1-phosphotransferase (EC 2.7.1.11, 2.7.1.144, 2.7.1.145, 2.7.1.56), encoded by Francci3_2843 or Francci3_3085.
- 2 H(+) + D-tagatose 1,6-bisphosphate + CDP <=> CTP(3-) + D-tagatofuranose 6-phosphate(2-) in the intracellular. CTP:D-Tagatose 6-phosphate 1-phosphotransferase (EC 2.7.1.11), encoded by Francci3_2843 or Francci3_3085.
- 2 H(+) + D-tagatose 1,6-bisphosphate + IDP <=> ITP(3-) + D-tagatofuranose 6-phosphate(2-) in the intracellular. ITP:D-Tagatose 6-phosphate 1-phosphotransferase (EC 2.7.1.11), encoded by Francci3_2843 or Francci3_3085.
- UDP-alpha-D-galactose <=> UDP-alpha-D-galactofuranose in the intracellular. UDP-D-galactopyranose furanomutase (EC 5.4.99.9), no gene assigned.
- H(+) + alpha-D-glucose 6-phosphate(2-) + ADP <=> ATP + alpha-D-glucose in the intracellular. ATP:alpha-D-glucose 6-phosphotransferase (EC 2.7.1.1, 2.7.1.2), encoded by Francci3_3092 or Francci3_3653 or Francci3_3492.
- H2O + alpha-D-glucose 6-phosphate(2-) <=> phosphate + alpha-D-glucose in the intracellular. alpha-D-Glucose 6-phosphate phosphohydrolase (EC 3.1.3.9), encoded by Francci3_3092 or Francci3_3492 or Francci3_3653.
- sucrose + H2O <=> beta-D-fructofuranose + D-glucopyranose in the intracellular. sucrose glucohydrolase (EC 3.2.1.10, 3.2.1.20, 3.2.1.26, 3.2.1.48), encoded by Francci3_1150.

Genes: Francci3_1231, MetaCyc_GI1F_707_MONOMER, MetaCyc_GI1F_1255_MONOMER, Francci3_3092, Francci3_3653, Francci3_3492, Francci3_4040, MetaCyc_GI1F_4094_MONOMER, Francci3_2843, Francci3_3085, Francci3_1150, Francci3_0479, Francci3_0976, Francci3_3475, Francci3_3550, MetaCyc_GI1F_3519_MONOMER, MetaCyc_GI1F_3593_MONOMER, Francci3_3452, Francci3_3451, MetaCyc_GI1F_3495_MONOMER